De Novo Triacylglycerol Biosynthesis TG(18:0/22:0/14:1(9Z)) (SMP0018351, PW019226)

Organism: Homo sapiens
Category: Metabolite Pathway / Metabolic

Description:
A triglyceride (TG, triacylglycerol, TAG, or triacylglyceride) is an ester derived from glycerol and three fatty acids. Triglycerides are the main constituents of body fat in humans and other animals, as well as vegetable fat. They are also present in the blood to enable the bidirectional transference of adipose fat and blood glucose from the liver, and are a major component of human skin oils. (Wikipedia) De novo biosynthesis of triglycerides is also known as the phosphatidic acid pathway, and it is mainly associated with the liver and adipose tissue. All membrane-localized enzymes are coloured dark green in the image. First, dihydroxyacetone phosphate (or glycerone phosphate) from glycolysis is used by the cytosolic enzyme glycerol-3-phosphate dehydrogenase [NAD(+)] to synthesize sn-glycerol 3-phosphate. Second, the mitochondrial outer membrane enzyme glycerol-3-phosphate acyltransferase esterifies an acyl-group to the sn-1 position of sn-glycerol 3-phosphate to form 1-acyl-sn-glycerol 3-phosphate (lysophosphatidic acid or LPA). The next three steps are localized to the endoplasmic reticulum membrane. The enzyme 1-acyl-sn-glycerol-3-phosphate acyltransferase converts LPA into phosphatidic acid (1,2-diacyl-sn-glycerol 3-phosphate) by esterifying an acyl-group to the sn-2 position of the glycerol backbone. Next, magnesium-dependent phosphatidate phosphatase catalyzes the conversion of phosphatidic acid into diacylglycerol. Last, the enzyme diacylglycerol O-acyltransferase synthesizes triacylglycerol from diacylglycerol and a fatty acyl-CoA.

Proteins:
Glycerol-3-phosphate acyltransferase 1, mitochondrial (GPAM, Q9HCL2); Glycerol-3-phosphate dehydrogenase [NAD(+)], cytoplasmic (GPD1, P21695); 1-acyl-sn-glycerol-3-phosphate acyltransferase alpha (AGPAT1, Q99943); Diacylglycerol O-acyltransferase 1 (DGAT1, O75907); Phosphatidate phosphatase LPIN1 (LPIN1, Q14693)

Metabolites:
Coenzyme A; DG(18:0/22:0/0:0); Dihydroxyacetone phosphate; Docosanoyl-CoA; Glycerol 3-phosphate; Hydrogen Ion; LPA(18:0/0:0); Myristoleoyl-CoA; NAD; NADH; PA(18:0/22:0); Phosphate; Stearoyl-CoA; TG(18:0/22:0/14:1(9Z)); Water

Steps:
1. NADH + Dihydroxyacetone phosphate + Hydrogen Ion => NAD + Glycerol 3-phosphate; catalysed by Glycerol-3-phosphate dehydrogenase [NAD(+)], cytoplasmic (GPD1)
2. Stearoyl-CoA + Glycerol 3-phosphate => Coenzyme A + LPA(18:0/0:0); catalysed by Glycerol-3-phosphate acyltransferase 1, mitochondrial (GPAM)
3. LPA(18:0/0:0) + Docosanoyl-CoA => Coenzyme A + PA(18:0/22:0); catalysed by 1-acyl-sn-glycerol-3-phosphate acyltransferase alpha (AGPAT1)
4. Water + PA(18:0/22:0) => DG(18:0/22:0/0:0) + Phosphate; catalysed by Phosphatidate phosphatase LPIN1 (LPIN1)
5. DG(18:0/22:0/0:0) + Myristoleoyl-CoA => Coenzyme A + TG(18:0/22:0/14:1(9Z)); catalysed by Diacylglycerol O-acyltransferase 1 (DGAT1)

Linked pathways:
Glycolysis via Dihydroxyacetone phosphate

References:
PMID 18238778, PMID 21873652, PMID 16214399, PMID 8944226, PMID 24549054, PMID 7772607, PMID 14702039, PMID 17974005